One subsystem of Lactobacillus plantarum strain RI-506 (Tjmoutinho/Lactobacillus), a genome-scale metabolic model of Lactiplantibacillus plantarum: 3 reactions and 5 genes.
The model file names no subsystems; reactions are grouped by the subsystem or pathway that their identifiers have in BiGG, VMH, KEGG or MetaCyc, so a group may be only a fragment of its pathway.

1. ATP:acetate phosphotransferase, EC 2.7.2.1, 2.7.2.15
   ATP + Acetate <-> ADP + Acetylphosphate  (cytosol)
   Genes: 1590_._370_._peg_._1162 or 1590_._370_._peg_._1240 or 1590_._370_._peg_._2943

2. acetyl-CoA:phosphate acetyltransferase, EC 2.3.1.8
   Phosphate + Acetyl-CoA <-> CoA + Acetylphosphate  (cytosol)
   Genes: 1590_._370_._peg_._2003

3. L-arginine:taurine amidinotransferase, EC 2.1.4.1
   L-Arginine + Taurine <-> Ornithine + Taurocyamine  (cytosol)
   Genes: 1590_._370_._peg_._2658

Subsystem: Taurine and hypotaurine metabolism